Cardiolipin Biosynthesis CL(a-13:0/a-13:0/i-20:0/a-17:0)[rac] (SMP0356411)

Organism: Homo sapiens
Category: Metabolite Pathway / Metabolic

Description:
Cardiolipin (CL) is an important component of the inner mitochondrial membrane where it constitutes about 20% of the total lipid composition. It is essential for the optimal function of numerous enzymes that are involved in mitochondrial energy metabolism (Wikipedia). Cardiolipin biosynthesis occurs mainly in the mitochondria, but there also exists an alternative synthesis route for CDP-diacylglycerol that takes place in the endoplasmic reticulum. This second route may supplement this pathway. All membrane-localized enzymes are coloured dark green in the image. First, dihydroxyacetone phosphate (or glycerone phosphate) from glycolysis is used by the cytosolic enzyme glycerol-3-phosphate dehydrogenase [NAD(+)] to synthesize sn-glycerol 3-phosphate. Second, the mitochondrial outer membrane enzyme glycerol-3-phosphate acyltransferase esterifies an acyl-group to the sn-1 position of sn-glycerol 3-phosphate to form 1-acyl-sn-glycerol 3-phosphate (lysophosphatidic acid or LPA). Third, the enzyme 1-acyl-sn-glycerol-3-phosphate acyltransferase converts LPA into phosphatidic acid (PA or 1,2-diacyl-sn-glycerol 3-phosphate) by esterifying an acyl-group to the sn-2 position of the glycerol backbone. PA is then transferred to the inner mitochondrial membrane to continue cardiolipin synthesis. Fourth, magnesium-dependent phosphatidate cytidylyltransferase catalyzes the conversion of PA into CDP-diacylglycerol. Fifth, CDP-diacylglycerol--glycerol-3-phosphate 3-phosphatidyltransferase synthesizes phosphatidylglycerophosphate (PGP). Sixth, phosphatidylglycerophosphatase and protein-tyrosine phosphatase dephosphorylates PGP to form phosphatidylglycerol (PG). Last, cardiolipin synthase catalyzes the synthesis of cardiolipin by transferring a phosphatidyl group from a second CDP-diacylglycerol to PG. It requires a divalent metal cation cofactor.

Reactions among these elements:
1. Dihydroxyacetone phosphate + NADH => Glycerol 3-phosphate + NAD; catalyst: Glycerol-3-phosphate dehydrogenase [NAD(+)], cytoplasmic (GPD1)
2. Anteisotridecanoyl-CoA + Glycerol 3-phosphate => Coenzyme A + LysoPA(a-13:0/0:0); catalyst: Glycerol-3-phosphate acyltransferase (GPAM)
3. LysoPA(a-13:0/0:0) + Anteisotridecanoyl-CoA => PA(a-13:0/a-13:0) + Coenzyme A; catalyst: 1-Acyl-sn-glycerol-3-phosphate acyltransferase epsilon (AGPAT5)
4. Cytidine triphosphate + PA(a-13:0/a-13:0) => Pyrophosphate + CDP-DG(a-13:0/a-13:0); catalyst: Phosphatidate cytidylyltransferase 2 (CDS2)
5. CDP-DG(a-13:0/a-13:0) + Glycerol 3-phosphate => PGP(a-13:0/a-13:0) + Cytidine monophosphate; catalyst: CDP-diacylglycerol--glycerol-3-phosphate 3-phosphatidyltransferase, mitochondrial (PGS1)

Proteins:
Glycerol-3-phosphate dehydrogenase [NAD(+)], cytoplasmic (GPD1, P21695); 1-Acyl-sn-glycerol-3-phosphate acyltransferase epsilon (AGPAT5, Q9NUQ2); Phosphatidate cytidylyltransferase 2 (CDS2, O95674); CDP-diacylglycerol--glycerol-3-phosphate 3-phosphatidyltransferase, mitochondrial (PGS1, Q32NB8); Phosphatidylglycerophosphatase and protein-tyrosine phosphatase 1 (PTPMT1, Q8WUK0); Cardiolipin synthase (CRLS1, Q9UJA2); Glycerol-3-phosphate acyltransferase

Genes in the diagram:
GPAM

Metabolites:
Anteisotridecanoyl-CoA; CDP-DG(a-13:0/a-13:0); CDP-DG(i-20:0/a-17:0); Coenzyme A; Cytidine monophosphate; Cytidine triphosphate; Dihydroxyacetone phosphate; Glycerol 3-phosphate; Hydrogen Ion; LysoPA(a-13:0/0:0); NAD; NADH; PA(a-13:0/a-13:0); PG(16:0/16:0); PGP(a-13:0/a-13:0); Phosphate; Pyrophosphate; Water

References:
PMID 16678169, PMID 21173190, PMID 22409430, PMID 16460752, PMID 24549054, PMID 7772607, PMID 14702039, PMID 17974005